SRR9275422.asm1 (Gibbons-Lab/2021_microbiome_course_data): genome-scale metabolic model of an organism or community that the file does not name
File SRR9275422.asm1.xml.gz in the GitHub repository Gibbons-Lab/2021_microbiome_course_data.
Description: This model was built with CarveMe version 1.5.1

The model has 2059 reactions, 1322 metabolites and 539 genes. Metabolites by compartment: cytosol 874, extracellular space 231, periplasm 217.
The model file names no subsystems; reactions are grouped by the subsystem or pathway that their identifiers have in BiGG, VMH, KEGG or MetaCyc, so a group may be only a fragment of its pathway.

Subsystems (reactions, genes):
- Exchange and demand reactions: 231, 0
- Transport, Inner Membrane: 200, 104
- Transport: 165, 120
- Alternate Carbon Metabolism: 96, 65
- Cofactor and Prosthetic Group Biosynthesis: 96, 66
- Glycerophospholipid metabolism: 88, 9
- Nucleotide Salvage Pathway: 80, 39
- PHAs Metabolism: 68, 2
- Transport, Outer Membrane Porin: 65, 2
- Inorganic Ion Transport and Metabolism: 48, 46
- Transport, extracellular: 45, 28
- Cell Envelope Biosynthesis: 45, 25
- Amino Acid Metabolism: 42, 23
- Reactions with no subsystem: 41, 24
- Arginine and proline metabolism: 30, 19
- Purine and Pyrimidine Biosynthesis: 28, 31
- Methionine Metabolism: 27, 16
- Glycolysis / Gluconeogenesis: 24, 26
- Fatty Acid Metabolism: 22, 8
- Murein Recycling: 22, 9
- Transport, Outer Membrane: 21, 0
- Tyrosine, Tryptophan, and Phenylalanine Metabolism: 20, 22
- Valine, leucine, and isoleucine metabolism: 18, 16
- Cofactor and Prosthetic Group Metabolism: 17, 14
- Threonine and Lysine Metabolism: 15, 18
- Oxidative Phosphorylation: 15, 16
- Butanoate metabolism: 14, 10
- Amino acids and related molecules: 14, 9
- Nucleotide Metabolism: 14, 9
- Pentose phosphate pathway: 14, 13
- Cysteine Metabolism: 13, 12
- Citric Acid Cycle: 13, 13
- Histidine metabolism: 13, 11
- Starch and sucrose metabolism: 13, 13
- Folate Metabolism: 13, 11
- Purine metabolism: 12, 8
- ATP-driven transport: 12, 17
- Pyruvate metabolism: 11, 15
- Glycine and Serine Metabolism: 10, 14
- Xenobiotic tolerance: 10, 1
- Alternate Carbon and Nitrogen source, Amines and Polyamines Metabolism: 9, 1
- Polyprenyl Metabolism: 8, 3
- Glutamate metabolism: 8, 15
- Metabolite Repair: 8, 2
- Alanine and Aspartate Metabolism: 7, 11
- Nitrogen metabolism: 7, 5
- Glycine, serine and threonine metabolism: 7, 6
- Fatty acid activation: 7, 5
- Lipid Metabolism: 7, 3
- Transport, ABC system: 6, 12
- Carbohydrates and related molecules: 6, 4
- Pentose and glucuronate interconversions: 6, 3
- Murein Biosynthesis: 6, 5
- Secondary transporters: 6, 4
- Iron uptake and metabolism: 6, 3
- Fructose and mannose metabolism: 5, 3
- Lysine metabolism: 5, 3
- Transport of unknown mechanism: 5, 1
- Redox Metabolism: 5, 3
- Alginate biosynthesis: 5, 1
- Aromatic Compound degradation: 5, 3
- Pyrimidine metabolism: 5, 3
- Folate biosynthesis: 5, 3
- Valine, leucine and isoleucine degradation: 5, 3
- Aromatic Compounds Degradation, B Ketoadipate pathway: 4, 1
- Membrane Lipid Metabolism: 4, 3
- Methylglyoxal Metabolism: 4, 7
- Glyoxylate and dicarboxylate metabolism: 4, 3
- Glyoxylate Metabolism: 4, 2
- Sterol Biosynthesis: 4, 1
- Fatty acid synthesis: 4, 1
- Xylan Metabolism: 4, 2
- Vitamins and Cofactor Biosynthesis: 4, 2
- Anaplerotic Reactions: 4, 4
- Thiamine metabolism: 4, 3
- Central Metabolism: 3, 4
- Amino acid metabolism: Valine, Leucine and Isoleucine biosynthesis: 3, 3
- Purine metabolism (De novo): 3, 4
- Cell Envelope Biosynthesis, Cellulose Metabolism: 3, 1
- Transport, solvent extrusion: 3, 2
- Sulfur metabolism: 3, 0
- PEP-dependent transporter: 3, 2
- Galactose metabolism: 3, 2
- Inositol phosphate metabolism: 3, 2
- Nucleotides and nucleic acids: 3, 2
- Cell Wall/Membrane/Envelope Metabolism: 3, 2
- Benzoate degradation: 2, 1
- Riboflavin metabolism: 2, 3
- Selenoamino acid metabolism: 2, 2
- Lysine biosynthesis: 2, 2
- Nucleotides: 2, 2
- Stickland Reaction: 2, 3
- Glycerolipid metabolism: 2, 6
- Other Amino Acid Metabolism: 2, 3
- One carbon pool by folate: 2, 2
- Alternate Carbon, Ascorbate and Aldarate Metabolism: 2, 1
- NAD Metabolism: 2, 2
- Fatty Acid Degradation: 2, 5
- Glucan Metabolism: 2, 2
- Terpenoid backbone biosynthesis: 2, 1
- Nicotinate and nicotinamide metabolism: 2, 1
- Channel-type facilitator: 2, 1
- Biomass and maintenance functions: 2, 1
- TCA cycle: 2, 2
- Inorganic polyphosphates metabolism: 2, 1
- Aminosugar metabolism: 2, 2
- Pantothenate and CoA biosynthesis: 1, 0
- Aminosugars metabolism: 1, 1
- Amino acid metabolism: Cysteine and Methionine metabolism: 1, 2
- IMP Biosynthesis: 1, 2
- Phenylalanine, tyrosine and tryptophan biosynthesis: 1, 2
- Cofactor and Prosthetic Group Biosynthesis, Pantothenate and CoA Biosynthesis: 1, 1
- Alanine, aspartate and glutamate metabolism: 1, 1
- Cellulose Metabolism: 1, 1
- Carbon metabolism: 1, 0
- Heavy Metal Tolerance: 1, 1
- Alternate Carbon and Nitrogen source, D Amino acids Metabolism: 1, 0
- Pyrimidine catabolism: 1, 2
- Methionine Salvage: 1, 0
- Methane metabolism: 1, 1
- Cholesterol metabolism: 1, 2
- Energy Production and Conversion: 1, 1
- Lysine degradation: 1, 0
- Putative Transporters: 1, 1
- Sulfite metabolism: 1, 0
- Citrate cycle (TCA cycle): 1, 1
- Lipids: 1, 1
- Fatty acid elongation: 1, 1
- L-alpha-aminoadipic acid (L-AAA) biosynthesis: 1, 0
- Laminarine Metabolism: 1, 2
- Cofactor biosynthesis: Folate biosynthesis: 1, 1
- beta-Alanine metabolism: 1, 1
- Other: 1, 0
- NO3 transport: 1, 0
- Ubiquinone and other terpenoid-quinone biosynthesis: 1, 0
- ORN transport: 1, 1
- Vitamin B6 metabolism: 1, 0
- Aromatic Acid Breakdown: 1, 0
- Phenylalanine metabolism: 1, 0
- Aromatic Compounds Degradation, Phenylacetyl CoA Catabolom: 1, 0
- Pyruvate metabolism/TCA Reactions: 1, 1
- Calvin cycle/Pentose phosphate pathway: 1, 1
- Propanoate metabolism: 1, 2
- CoA Biosynthesis: 1, 1
- Translation: 1, 2
- Raffinose Metabolism: 1, 1
- Alternate Carbon source: 1, 1
- Oxidoreduction of electron transfer metabolites: 1, 1
- MAL transport: 1, 0
- Phosphate and sulfur: 1, 0
- Thiamin Biosynthesis: 1, 1
- Tryptophan metabolism: 1, 4
- Peptidoglycan Metabolism: 1, 1
- Coenzymes and prosthetic groups: 1, 0

Biomass reaction Biomass reaction: 0.000223 10-Formyltetrahydrofolate + 0.513689 L-Alanine + 0.000223 S-Adenosyl-L-methionine + 0.295792 L-Arginine + 0.241055 L-Asparagine + 0.241055 L-Aspartate + 54.1248 ATP + 0.005205 Calcium + 0.005205 Chloride + 0.000576 Coenzyme A + 0.0001 Co2+ + 0.133508 CTP + 0.000709 Copper + 0.09158 L-Cysteine + 0.026166 DATP + 0.027017 DCTP + 0.027017 DGTP + 0.026166 DTTP + 0.000223 Flavin adenine dinucleotide oxidized + 0.006715 Fe2+ + 0.007808 Iron (Fe3+) + 0.26316 L-Glutamine + 0.26316 L-Glutamate + 0.612638 Glycine + 0.215096 GTP + 48.6015 H2O + 0.094738 L-Histidine + 0.290529 L-Isoleucine + 0.195193 Potassium + 0.450531 L-Leucine + 0.343161 L-Lysine + 0.153686 L-Methionine + 0.008675 Magnesium + 0.000223 5,10-Methylenetetrahydrofolate + 0.000691 Manganese + 0.0001 Menaquinol 8 + 0.001831 Nicotinamide adenine dinucleotide + 0.000447 Nicotinamide adenine dinucleotide phosphate + 0.185265 L-Phenylalanine + 0.221055 L-Proline + 0.000223 Pyridoxal 5'-phosphate + 0.000223 Riboflavin C17H20N4O6 + 0.215792 L-Serine + 0.004338 Sulfate + 0.000223 5,6,7,8-Tetrahydrofolate + 0.000223 Thiamine diphosphate + 0.253687 L-Threonine + 0.056843 L-Tryptophan + 0.137896 L-Tyrosine + 0.1 Undecaprenyl-diphospho-N-acetylmuramoyl-(N-acetylglucosamine)-L-ala-D-glu-meso-2,6-diaminopimeloyl-D-ala-D-ala + 0.144104 UTP + 0.423162 L-Valine + 0.000341 Zinc => 53.95 ADP + 53.95 H+ + 53.9457 Phosphate + 0.773903 Diphosphate